One subsystem of Generated by homology with MetaCyc database (JunGeng/Microbiota-D3), a genome-scale metabolic model of Roseburia inulinivorans DSM 16841: 3 reactions and 3 genes.

- ATP + L-glutamate => ADP + gamma-L-glutamyl 5-phosphate in the system. glutamate 5-kinase;gamma-glutamyl kinase (EC 2.7.2.11), encoded by proB [WP_007882896.1].
- gamma-L-glutamyl 5-phosphate + NADPH + H+ => L-glutamate-5-semialdehyde + NADP+ + phosphate in the system. glutamate-5-semialdehyde dehydrogenase;gamma-glutamyl phosphate reductase (EC 1.2.1.41), encoded by LK408_RS18320 [WP_007882905.1].
- (S)-1-pyrroline-5-carboxylate + NADH-P-OR-NOP + 2 H+ => NAD(P)+ + L-proline in the system. pyrroline-5-carboxylate reductase;PCA reductase (EC 1.5.1.2), encoded by WP_007882937.1.

Subsystem: L-proline biosynthesis I